One subsystem of Lactobacillus reuteri strain I49 (Tjmoutinho/Lactobacillus), a genome-scale metabolic model of Limosilactobacillus reuteri: 4 reactions and 5 genes.
The model file names no subsystems; reactions are grouped by the subsystem or pathway that their identifiers have in BiGG, VMH, KEGG or MetaCyc, so a group may be only a fragment of its pathway.

1. Palmitoyl-CoA:retinol O-acyltransferase, EC 2.3.1.76
   Palmitoyl-CoA + Retinol ⇌ CoA + Retinol palmitate  (cytosol)
   Genes: 1598_._349_._peg_._655

2. Acyl-CoA:retinol O-acyltransferase, EC 2.3.1.76
   Retinol + Acyl-CoA ⇌ CoA + H+ + Retinyl ester  (cytosol)
   Genes: 1598_._349_._peg_._655

3. Retinol:NAD+ oxidoreductase, EC 1.1.1.1, 1.1.1.105
   NAD + Retinol ⇌ NADH + H+ + Retinal  (cytosol)
   Genes: 1598_._349_._peg_._1446 or 1598_._349_._peg_._1521 or 1598_._349_._peg_._1559 or 1598_._349_._peg_._744

4. Palmitoyl-CoA:retinol O-acyltransferase, EC 2.3.1.76
   Palmitoyl-CoA + 11-cis-Retinol ⇌ CoA + 11-cis-Retinyl palmitate  (cytosol)
   Genes: 1598_._349_._peg_._655

Subsystem: Retinol metabolism